Path2Models BMID000000142290: Carbon fixation pathways in prokaryotes
Organism: Deinococcus gobiensis (strain DSM 21396 / JCM 16679 / CGMCC 1.7299 / I-0)
30 reactions and 54 genes.
The model assigns no subsystems; reactions are grouped by the KEGG pathway of their KEGG reaction, so a group may be only a fragment of its pathway. Arrows are two-way because the pipeline did not curate directions.

- ADP + phosphate + succinyl-CoA(5-) <-> CoA + succinate(2-) + ATP in the intracellular. Succinate:CoA ligase (ADP-forming) (EC 6.2.1.4, 6.2.1.5), encoded by DGo_CA1596 or DGo_CA1597.
- H(+) + succinate(2-) + FAD <-> H(+) + FADH2 + fumarate(2-) in the intracellular. Succinate:(acceptor) oxidoreductase (EC 1.3.5.1, 1.3.99.1), encoded by DGo_CA1391 or DGo_CA1392 or DGo_CA1393 or DGo_CA1394.
- H2O + fumarate(2-) <-> (S)-malate in the intracellular. (S)-malate hydro-lyase (fumarate-forming) (EC 4.2.1.2), encoded by DGo_CA0072.
- H(+) + NADH(2-) + oxaloacetate <-> NAD(+) + (S)-malate in the intracellular. (S)-malate:NAD+ oxidoreductase (EC 1.1.1.299, 1.1.1.37, 1.1.1.38), encoded by DGo_CA2493.
- succinyl-CoA(5-) + (S)-malate <-> (S)-malyl-CoA + succinate(2-) in the intracellular. succinyl-CoA:malate CoA-transferase (EC 2.8.3.-), encoded by DGo_CA1596 or DGo_CA1597.
- H(+) + NADH(2-) + acetoacetyl-CoA(4-) <-> (S)-3-hydroxybutanoyl-CoA(4-) + NAD(+) in the intracellular. (S)-3-Hydroxybutanoyl-CoA:NAD+ oxidoreductase (EC 1.1.1.157, 1.1.1.211, 1.1.1.35), encoded by DGo_CA1677 or DGo_CA2234 or DGo_CA1203.
- H2O + crotonoyl-CoA(4-) <-> (S)-3-hydroxybutanoyl-CoA(4-) in the intracellular. (S)-3-Hydroxybutanoyl-CoA hydro-lyase (EC 4.2.1.-, 4.2.1.116, 4.2.1.17, 4.2.1.55), encoded by DGo_CA0171 or DGo_CA2485 or DGo_CA0913.
- H(+) + NADH(2-) + (6R)-5,10-methylenetetrahydrofolate <-> 5-methyltetrahydrofolate(2-) + NAD(+) in the intracellular. 5-methyltetrahydrofolate:NAD+ oxidoreductase (EC 1.5.1.20), encoded by DGo_CA2127.
- H2O + cis-aconitate(3-) <-> isocitrate(3-) in the intracellular. isocitrate hydro-lyase (cis-aconitate-forming) (EC 4.2.1.3), encoded by DGo_CA1815.
- CO(2) + 2-oxoglutarate + NADPH <-> NADP(+) + isocitrate(3-) in the intracellular. Isocitrate:NADP+ oxidoreductase (decarboxylating) (EC 1.1.1.42), encoded by DGo_CA1691.
- H(+) + malonyl-CoA(5-) + NADPH <-> CoA + 3-oxopropanoate + NADP(+) in the intracellular. 3-oxopropanoate:NADP+ oxidoreductase (CoA-malonylating) (EC 1.2.1.-, 1.2.1.18, 1.2.1.75), encoded by DGo_CA0581.
- (6R)-5,10-methylenetetrahydrofolate + NADP(+) <-> (6R)-5,10-methenyltetrahydrofolate + NADPH in the intracellular. 5,10-methylenetetrahydrofolate:NADP+ oxidoreductase (EC 1.5.1.5), encoded by DGo_CA2299.
- H2O + (6R)-5,10-methenyltetrahydrofolate <-> H(+) + 10-formyltetrahydrofolate(2-) in the intracellular. 5,10-Methenyltetrahydrofolate 5-hydrolase (decyclizing) (EC 3.5.4.9, 6.3.4.3), encoded by DGo_CA2299.
- ATP + formate + (6S)-5,6,7,8-tetrahydrofolate <-> 10-formyltetrahydrofolate(2-) + ADP + phosphate in the intracellular. Formate:tetrahydrofolate ligase (ADP-forming) (EC 3.5.4.9, 6.3.4.3), encoded by DGo_CA0959 or DGo_CA2298.
- formate + NADP(+) <-> CO(2) + NADPH in the intracellular. formate:NADP+ oxidoreductase (EC 1.2.1.2, 1.2.1.43), encoded by DGo_CA1324.
- H(+) + oxaloacetate + phosphate <-> CO(2) + H2O + phosphoenolpyruvate in the intracellular. phosphate:oxaloacetate carboxy-lyase (adding phosphate;phosphoenolpyruvate-forming) (EC 4.1.1.31), encoded by DGo_CA1493 or DGo_CA1649.
- CO(2) + reduced ferredoxin <-> oxidized ferredoxin + H2O + carbon monoxide(1+) in the intracellular. carbon-monoxide,water:ferredoxin oxidoreductase (EC 1.2.7.4), encoded by DGo_CA2532 or DGo_CA2534.
- H(+) + CO(2) + reduced ferredoxin + acetyl-CoA(4-) <-> CoA + oxidized ferredoxin + pyruvate in the intracellular. pyruvate:ferredoxin 2-oxidoreductase (CoA-acetylating) (EC 1.2.7.-, 1.2.7.1), encoded by DGo_CA0088 or DGo_CA0210 or DGo_CA0358 or DGo_CA0540 or DGo_CA0541 or DGo_CA2091 or DGo_CA2092.
- 2 H(+) + CO(2) + 2 reduced ferredoxin + succinyl-CoA(5-) <-> CoA + 2 oxidized ferredoxin + 2-oxoglutarate in the intracellular. 2-oxoglutarate:ferredoxin oxidoreductase (decarboxylating) (EC 1.2.7.3), encoded by DGo_CA0117 or DGo_CA0118 or DGo_CA0210 or DGo_CA0358.
- H2O + pyruvate + ATP <-> 2 H(+) + AMP + phosphoenolpyruvate + phosphate in the intracellular. ATP:pyruvate,water phosphotransferase (EC 2.7.9.2), encoded by DGo_PB0315 or DGo_CA0004.
- H2O + cis-aconitate(3-) <-> citrate in the intracellular. citrate hydro-lyase (cis-aconitate-forming) (EC 4.2.1.3, 4.2.1.4), encoded by DGo_CA1815.
- CoA + citrate + ATP <-> acetyl-CoA(4-) + oxaloacetate + ADP + phosphate in the intracellular. acetyl-CoA:oxaloacetate C-acetyltransferase [(pro-S)-carboxymethyl-forming, ADP-phosphorylating] (EC 2.3.3.8, 4.1.3.6), encoded by DGo_CA2264 or DGo_CA0363 or DGo_CA1525.
- diphosphate(3-) + AMP + acetyl-CoA(4-) <-> CoA + acetate + ATP in the intracellular. Acetate:CoA ligase (AMP-forming) (EC 6.2.1.1), encoded by DGo_CA0257.
- acetyl phosphate(2-) + ADP <-> acetate + ATP in the intracellular. ATP:acetate phosphotransferase (EC 2.7.2.1, 2.7.2.15), encoded by DGo_CA0064.
- CoA + acetoacetyl-CoA(4-) <-> 2 acetyl-CoA(4-) in the intracellular. Acetyl-CoA:acetyl-CoA C-acetyltransferase (EC 2.3.1.16, 2.3.1.9), encoded by DGo_CA1206 or DGo_CA1669 or DGo_CA2275.
- CoA + acetyl phosphate(2-) <-> acetyl-CoA(4-) + phosphate in the intracellular. acetyl-CoA:phosphate acetyltransferase (EC 2.3.1.8), encoded by DGo_CA0065.
- H(+) + malonyl-CoA(5-) + ADP + phosphate <-> acetyl-CoA(4-) + ATP + bicarbonate in the intracellular. Acetyl-CoA:carbon-dioxide ligase (ADP-forming) (EC 6.4.1.2), encoded by DGo_CA0230 or DGo_CA0231 or DGo_CA2481 or DGo_CA2482.
- succinyl-CoA(5-) <-> (R)-methylmalonyl-CoA(5-) in the intracellular. (R)-Methylmalonyl-CoA CoA-carbonylmutase (EC 5.4.99.2), encoded by DGo_CA0948 or DGo_CA1665 or DGo_CA1722.
- (R)-methylmalonyl-CoA(5-) <-> (S)-methylmalonyl-CoA(5-) in the intracellular. Methylmalonyl-CoA epimerase (EC 5.1.99.1), encoded by DGo_CA2449.
- H2O + acryloyl-CoA(4-) <-> 3-hydroxypropanoyl-CoA(4-) in the intracellular. 3-Hydroxypropionyl-CoA hydro-lyase (EC 4.2.1.116, 4.2.1.17), encoded by DGo_CA0171 or DGo_CA2485.

Genes: DGo_CA0257, DGo_CA1596, DGo_CA1597, DGo_CA0072, DGo_CA1815, DGo_CA2493, DGo_CA1677, DGo_CA2234, DGo_CA1203, DGo_CA0171, DGo_CA2485, DGo_CA0913, DGo_CA1206, DGo_CA1669, DGo_CA2275, DGo_CA0948, DGo_CA1665, DGo_CA1722, DGo_CA2449, DGo_CA0065, DGo_CA0064, DGo_CA1691, DGo_CA1493, DGo_CA1649, DGo_PB0315, DGo_CA0004, DGo_CA0230, DGo_CA0231, DGo_CA2481, DGo_CA2482, DGo_CA0581, DGo_CA1391, DGo_CA1392, DGo_CA1393, DGo_CA1394, DGo_CA2127, DGo_CA2299, DGo_CA2532, DGo_CA2534, DGo_CA0959, DGo_CA2298, DGo_CA0088, DGo_CA0210, DGo_CA0358, DGo_CA0540, DGo_CA0541, DGo_CA2091, DGo_CA2092, DGo_CA2264, DGo_CA0363, DGo_CA1525, DGo_CA0117, DGo_CA0118, DGo_CA1324